Nucleotide salvage pathway in Bacillus cereus Rock4 18
Subsystem of AGORA2 Bacillus cereus Rock4 18, a genome-scale metabolic model of Bacillus cereus Rock4 18, version 2.01. It holds 4 reactions and 7 genes.

- Adenine + 5-Phospho-alpha-D-ribose 1-diphosphate => AMP + Diphosphate in the cytosol. Adenine Phosphoribosyltransferase (EC 2.4.2.7, 2.4.2.8), encoded by WP_000346217.1 or BCERE0024_RS20525. Rhea 16612; KEGG R00190; MetaNetX MNXR95482.
- Guanine + 5-Phospho-alpha-D-ribose 1-diphosphate => GMP + Diphosphate in the cytosol. Guanine Phosphoribosyltransferase (EC 2.4.2.22, 2.4.2.7, 2.4.2.8), encoded by BCERE0024_RS22480 or BCERE0024_RS00285. Rhea 25427; KEGG R01229; MetaNetX MNXR100409.
- Hypoxanthine + 5-Phospho-alpha-D-ribose 1-diphosphate => IMP + Diphosphate in the cytosol. Hypoxanthine Phosphoribosyltransferase (Hypoxanthine) (EC 2.4.2.8), encoded by BCERE0024_RS22480 or BCERE0024_RS00285. Rhea 17976; KEGG R01132; MetaNetX MNXR100752.
- 5-Phospho-alpha-D-ribose 1-diphosphate + uracil => Diphosphate + UMP in the cytosol. uracil phosphoribosyltransferase (EC 2.4.2.9), encoded by BCERE0024_RS17935 and (BCERE0024_RS17935 or WP_000517536.1 or BCERE0024_RS24840). KEGG R00966; MetaNetX MNXR105142.

Genes: WP_000346217.1, BCERE0024_RS20525, BCERE0024_RS22480, BCERE0024_RS00285, BCERE0024_RS17935, WP_000517536.1, BCERE0024_RS24840